Pathway: Metabolic pathways - Streptomyces venezuelae (part 3 of 10)
KEGG pathway sve01100
Organism: Streptomyces venezuelae (Prokaryotes > Bacteria > Actinomycetota > Streptomyces)
Genes are placed on KEGG's reference pathway by orthology. The organism may not use every step.

Methylcitrate cycle (module M00982, complete in this genome):
(4) (Z)-But-2-ene-1,2,3-tricarboxylate <=> (2S,3R)-3-Hydroxybutane-1,2,3-tricarboxylate. (2S,3R)-3-Hydroxybutane-1,2,3-tricarboxylate <=> (Z)-But-2-ene-1,2,3-tricarboxylate + H2O (R04425, EC 4.2.1.99). Catalysed by aconitate hydratase A / 2-methylisocitrate dehydratase: SVEN_5812.
(5) (2S,3R)-3-Hydroxybutane-1,2,3-tricarboxylate <=> Succinate. (2S,3R)-3-Hydroxybutane-1,2,3-tricarboxylate <=> Pyruvate + Succinate (R00409, EC 4.1.3.30). Catalysed by isocitrate/methylisocitrate lyase: SVEN_5569; methylisocitrate lyase: SVEN_5583.
(6) Succinate <=> Fumarate. Reaction R02164 (SVEN_4532, SVEN_4753, SVEN_6836, SVEN_4531, SVEN_4752, SVEN_6837, SVEN_4534, SVEN_6835, SVEN_4533), as in step 8 of module M00009.
(7) Fumarate <=> (S)-Malate. Reaction R01082 (SVEN_4713, SVEN_4708), as in step 9 of module M00009.
(8) (S)-Malate <=> Oxaloacetate. Reaction R00342 (SVEN_4498), as in step 10 of module M00009.

Tryptophan biosynthesis, chorismate => tryptophan (module M00023, complete in this genome):
(1) Chorismate <=> Anthranilate. Chorismate + Ammonia <=> Anthranilate + Pyruvate + H2O (R00985, EC 4.1.3.27). Catalysed by anthranilate synthase component I: SVEN_1696, SVEN_6250; anthranilate synthase component II: SVEN_6249. Alternatively: Chorismate + L-Glutamine <=> Anthranilate + Pyruvate + L-Glutamate (R00986, EC 4.1.3.27). Catalysed by anthranilate synthase component I: SVEN_1696, SVEN_6250; anthranilate synthase component II: SVEN_6249.
(2) Anthranilate <=> N-(5-Phospho-D-ribosyl)anthranilate. N-(5-Phospho-D-ribosyl)anthranilate + Diphosphate <=> Anthranilate + 5-Phospho-alpha-D-ribose 1-diphosphate (R01073, EC 2.4.2.18). Catalysed by anthranilate phosphoribosyltransferase: SVEN_1804, SVEN_6247.
(3) N-(5-Phospho-D-ribosyl)anthranilate <=> 1-(2-Carboxyphenylamino)-1-deoxy-D-ribulose 5-phosphate (R03509, EC 5.3.1.24). Catalysed by phosphoribosyl isomerase A: SVEN_1703.
(4) 1-(2-Carboxyphenylamino)-1-deoxy-D-ribulose 5-phosphate <=> Indoleglycerol phosphate. 1-(2-Carboxyphenylamino)-1-deoxy-D-ribulose 5-phosphate <=> Indoleglycerol phosphate + CO2 + H2O (R03508, EC 4.1.1.48). Catalysed by indole-3-glycerol phosphate synthase: SVEN_1692, SVEN_6246.
(5) Indoleglycerol phosphate <=> L-Tryptophan. L-Serine + Indoleglycerol phosphate <=> L-Tryptophan + D-Glyceraldehyde 3-phosphate + H2O (R02722, EC 4.2.1.20). Catalysed by tryptophan synthase alpha chain: SVEN_1689; tryptophan synthase beta chain: SVEN_1690.

Glyoxylate cycle (module M00012, complete in this genome):
(1) Acetyl-CoA + Oxaloacetate <=> Citrate. Reaction R00351 (SVEN_2535, SVEN_4205, SVEN_5584), as in step 1 of module M00009.
(2) Citrate <=> cis-Aconitate. Reaction R01325 (SVEN_5812), as in step 2 of module M00009.
(3) cis-Aconitate <=> Isocitrate. Reaction R01900 (SVEN_5812), as in step 2 of module M00009.
(4) Isocitrate <=> Glyoxylate. Isocitrate <=> Succinate + Glyoxylate (R00479, EC 4.1.3.1). Catalysed by isocitrate/methylisocitrate lyase: SVEN_5569.
(5) Acetyl-CoA + Glyoxylate <=> (S)-Malate. (S)-Malate + CoA <=> Acetyl-CoA + H2O + Glyoxylate (R00472, EC 2.3.3.9). Catalysed by malate synthase: SVEN_5568, SVEN_5578, SVEN_6102.
(6) (S)-Malate <=> Oxaloacetate. Reaction R00342 (SVEN_4498), as in step 10 of module M00009.

NAD biosynthesis, aspartate => quinolinate => NAD (module M00115, complete in this genome):
(1) L-Aspartate <=> Iminoaspartate. L-Aspartate + Oxygen <=> Iminoaspartate + Hydrogen peroxide (R00481, EC 1.4.3.16). Catalysed by L-aspartate oxidase: SVEN_3232.
(2) Iminoaspartate <=> Quinolinate. Quinolinate + 2 H2O + Orthophosphate <=> Iminoaspartate + Glycerone phosphate (R04292, EC 2.5.1.72). Catalysed by quinolinate synthase: SVEN_1820.
(3) Quinolinate <=> Nicotinate D-ribonucleotide. Nicotinate D-ribonucleotide + Diphosphate + CO2 <=> Quinolinate + 5-Phospho-alpha-D-ribose 1-diphosphate (R03348, EC 2.4.2.19). Catalysed by nicotinate-nucleotide pyrophosphorylase (carboxylating): SVEN_3231.
(4) Nicotinate D-ribonucleotide <=> Deamino-NAD+. ATP + Nicotinate D-ribonucleotide <=> Diphosphate + Deamino-NAD+ (R03005, EC 2.7.7.1, 2.7.7.18). Catalysed by nicotinate-nucleotide adenylyltransferase: SVEN_2361; HTH-type transcriptional regulator, transcriptional repressor of NAD biosynthesis genes: SVEN_1400.
(5) Deamino-NAD+ <=> NAD+. ATP + Deamino-NAD+ + Ammonia <=> AMP + Diphosphate + NAD+ (R00189, EC 6.3.1.5). Catalysed by NAD+ synthase: SVEN_6965. Alternatively: ATP + Deamino-NAD+ + L-Glutamine + H2O <=> AMP + Diphosphate + NAD+ + L-Glutamate (R00257, EC 6.3.5.1). Catalysed by NAD+ synthase (glutamine-hydrolysing): SVEN_1936.

Threonine biosynthesis, aspartate => homoserine => threonine (module M00018, complete in this genome):
(1) L-Aspartate <=> 4-Phospho-L-aspartate. Reaction R00480 (SVEN_3372), as in step 1 of module M00016.
(2) 4-Phospho-L-aspartate <=> L-Aspartate 4-semialdehyde. Reaction R02291 (SVEN_2427, SVEN_3371), as in step 2 of module M00016.
(3) L-Aspartate 4-semialdehyde <=> L-Homoserine. L-Homoserine + NAD+ <=> L-Aspartate 4-semialdehyde + NADH + H+ (R01773, EC 1.1.1.3). Catalysed by homoserine dehydrogenase: SVEN_5006. Alternatively: L-Homoserine + NADP+ <=> L-Aspartate 4-semialdehyde + NADPH + H+ (R01775, EC 1.1.1.3). Catalysed by homoserine dehydrogenase: SVEN_5006.
(4) L-Homoserine <=> O-Phospho-L-homoserine. ATP + L-Homoserine <=> ADP + O-Phospho-L-homoserine (R01771, EC 2.7.1.39). Catalysed by homoserine kinase: SVEN_5008.
(5) O-Phospho-L-homoserine <=> L-Threonine. O-Phospho-L-homoserine + H2O <=> L-Threonine + Orthophosphate (R01466, EC 4.2.3.1). Catalysed by threonine synthase: SVEN_0262, SVEN_4046, SVEN_4740, SVEN_5007.

Purine degradation, xanthine => urea (module M00546, complete in this genome):
(1) Xanthine <=> Urate. Xanthine + NAD+ + H2O <=> Urate + NADH + H+ (R02103, EC 1.17.1.4). Catalysed by xanthine dehydrogenase YagR molybdenum-binding subunit: SVEN_6844; xanthine dehydrogenase YagS FAD-binding subunit: SVEN_6843; xanthine dehydrogenase YagT iron-sulfur-binding subunit: SVEN_6842.
(2) Urate <=> 5-Hydroxyisourate. Urate + Oxygen + H2O <=> 5-Hydroxyisourate + Hydrogen peroxide (R02106, EC 1.7.3.3). Catalysed by urate oxidase: SVEN_2512, SVEN_6093.
(3) 5-Hydroxyisourate <=> 5-Hydroxy-2-oxo-4-ureido-2,5-dihydro-1H-imidazole-5-carboxylate. 5-Hydroxyisourate + H2O <=> 5-Hydroxy-2-oxo-4-ureido-2,5-dihydro-1H-imidazole-5-carboxylate (R06601, EC 3.5.2.17). Catalysed by 5-hydroxyisourate hydrolase: SVEN_6092.
(4) 5-Hydroxy-2-oxo-4-ureido-2,5-dihydro-1H-imidazole-5-carboxylate <=> (S)-Allantoin. 5-Hydroxy-2-oxo-4-ureido-2,5-dihydro-1H-imidazole-5-carboxylate <=> (S)-Allantoin + CO2 (R06604, EC 4.1.1.97). Catalysed by 2-oxo-4-hydroxy-4-carboxy-5-ureidoimidazoline decarboxylase: SVEN_4535, SVEN_6091.
(5) (S)-Allantoin <=> Allantoate. (S)-Allantoin + H2O <=> Allantoate (R02425, EC 3.5.2.5). Catalysed by allantoinase: SVEN_6110.
(6) Allantoate <=> Urea. Allantoate + H2O <=> (S)-Ureidoglycolate + Urea (R02422, EC 3.5.3.4). Catalysed by allantoicase: SVEN_2430, SVEN_6111.

Pyrimidine deoxyribonucleotide biosynthesis, UDP => dTTP (module M00938, complete in this genome):
(1) UDP <=> dUDP. Reaction R02018 (SVEN_4877, SVEN_5482, SVEN_4876), as in step 7 of module M00053.
(2) dUDP <=> dUTP. Reaction R02331 (SVEN_2390), as in step 8 of module M00053.
(3) dUTP <=> dUMP. dUTP + H2O <=> dUMP + Diphosphate (R02100, EC 3.6.1.23). Catalysed by dUTP diphosphatase: SVEN_5542.
(4) dUMP <=> dTMP. 5,10-Methylenetetrahydrofolate + dUMP + NADPH + H+ <=> Tetrahydrofolate + dTMP + NADP+ (R06613, EC 2.1.1.148). Catalysed by thymidylate synthase (FAD): SVEN_5392.
(5) dTMP <=> dTDP. ATP + dTMP <=> ADP + dTDP (R02094, EC 2.7.4.9). Catalysed by dTMP kinase: SVEN_3308.
(6) dTDP <=> dTTP. ATP + dTDP <=> ADP + dTTP (R02093, EC 2.7.4.6). Catalysed by nucleoside-diphosphate kinase: SVEN_2390.

Adenine ribonucleotide degradation, AMP => Urate (module M00958, complete in this genome):
(1) AMP <=> IMP. Reaction R00181. No gene is listed for this step.
(2) IMP <=> Inosine. IMP + H2O <=> Inosine + Orthophosphate (R01126, EC 3.1.3.5). Catalysed by 5'-nucleotidase: SVEN_3909; 5'-nucleotidase: SVEN_2617; 5'-nucleotidase / UDP-sugar diphosphatase: SVEN_6064.
(3) From the substrate of step 1: AMP <=> Adenosine. AMP + H2O <=> Adenosine + Orthophosphate (R00183, EC 3.1.3.5). Catalysed by 5'-nucleotidase: SVEN_3909; 5'-nucleotidase: SVEN_2617; 5'-nucleotidase / UDP-sugar diphosphatase: SVEN_6064.
(4) Adenosine <=> Inosine. Adenosine + H2O <=> Inosine + Ammonia (R01560, EC 3.5.4.4). Catalysed by adenosine deaminase: SVEN_4336, SVEN_4568, SVEN_6325; purine-nucleoside/S-methyl-5'-thioadenosine phosphorylase / adenosine deaminase: SVEN_1736.
(5) Inosine <=> Hypoxanthine. Inosine + Orthophosphate <=> Hypoxanthine + alpha-D-Ribose 1-phosphate (R01863, EC 2.4.2.1). Catalysed by purine-nucleoside phosphorylase: SVEN_4586; purine-nucleoside/S-methyl-5'-thioadenosine phosphorylase / adenosine deaminase: SVEN_1736.
(6) Hypoxanthine <=> Xanthine. Hypoxanthine + NAD+ + H2O <=> Xanthine + NADH + H+ (R01768, EC 1.17.1.4). Catalysed by xanthine dehydrogenase YagR molybdenum-binding subunit: SVEN_6844; xanthine dehydrogenase YagS FAD-binding subunit: SVEN_6843; xanthine dehydrogenase YagT iron-sulfur-binding subunit: SVEN_6842.
(7) Xanthine <=> Urate. Reaction R02103 (SVEN_6844, SVEN_6843, SVEN_6842), as in step 1 of module M00546.

Menaquinone biosynthesis, futalosine pathway (module M00930, complete in this genome):
(1) Chorismate <=> 3-[(1-Carboxyvinyl)oxy]benzoate. Chorismate <=> 3-[(1-Carboxyvinyl)oxy]benzoate + H2O (R10666, EC 4.2.1.151). Catalysed by chorismate dehydratase: SVEN_4257.
(2) 3-[(1-Carboxyvinyl)oxy]benzoate <=> 6-Amino-6-deoxyfutalosine. S-Adenosyl-L-methionine + 3-[(1-Carboxyvinyl)oxy]benzoate + H2O <=> 6-Amino-6-deoxyfutalosine + L-Methionine + HCO3- (R10667, EC 2.5.1.120). Catalysed by aminodeoxyfutalosine synthase: SVEN_3124.
(3) 6-Amino-6-deoxyfutalosine <=> Futalosine. 6-Amino-6-deoxyfutalosine + H2O <=> Futalosine + Ammonia (R10695, EC 3.5.4.40). Catalysed by aminodeoxyfutalosine deaminase: SVEN_5327.
(4) Futalosine <=> Dehypoxanthine futalosine. Futalosine + H2O <=> Dehypoxanthine futalosine + Hypoxanthine (R08587, EC 3.2.2.26). Catalysed by futalosine hydrolase: SVEN_4139.
(5) Dehypoxanthine futalosine <=> Cyclic dehypoxanthine futalosine. Dehypoxanthine futalosine + S-Adenosyl-L-methionine <=> Cyclic dehypoxanthine futalosine + 5'-Deoxyadenosine + L-Methionine (R08588, EC 1.21.98.1). Catalysed by cyclic dehypoxanthinyl futalosine synthase: SVEN_4258.
(6) Cyclic dehypoxanthine futalosine <=> 1,4-Dihydroxy-6-naphthoate. Cyclic dehypoxanthine futalosine <=> 1,4-Dihydroxy-6-naphthoate + Glycerone (R08589, EC 4.1.99.29). Catalysed by 5,8-dihydroxy-2-naphthoate synthase: SVEN_4138.

Ornithine-ammonia cycle (module M00978, complete in this genome):
(1) Ammonia <=> L-Glutamine. ATP + L-Glutamate + Ammonia <=> ADP + Orthophosphate + L-Glutamine (R00253, EC 6.3.1.2). Catalysed by glutamine synthetase: SVEN_1205, SVEN_1863, SVEN_1874, SVEN_1928.
(2) L-Glutamine <=> Carbamoyl phosphate. 2 ATP + L-Glutamine + HCO3- + H2O <=> 2 ADP + Orthophosphate + L-Glutamate + Carbamoyl phosphate (R00575, EC 6.3.5.5). Catalysed by carbamoyl-phosphate synthase large subunit: SVEN_1083; carbamoyl-phosphate synthase small subunit: SVEN_1084.
(3) Carbamoyl phosphate <=> L-Citrulline. Carbamoyl phosphate + L-Ornithine <=> Orthophosphate + L-Citrulline (R01398, EC 2.1.3.3). Catalysed by ornithine carbamoyltransferase: SVEN_5797.
(4) L-Citrulline <=> N-(L-Arginino)succinate. ATP + L-Citrulline + L-Aspartate <=> AMP + Diphosphate + N-(L-Arginino)succinate (R01954, EC 6.3.4.5). Catalysed by argininosuccinate synthase: SVEN_1175.
(5) N-(L-Arginino)succinate <=> L-Arginine. N-(L-Arginino)succinate <=> Fumarate + L-Arginine (R01086, EC 4.3.2.1). Catalysed by argininosuccinate lyase: SVEN_1168.
(6) L-Arginine <=> CO2 + Ammonia. L-Arginine + 2 H2O <=> L-Ornithine + CO2 + 2 Ammonia (R13308, EC 3.5.3.27). Catalysed by arginine dihydrolase: SVEN_1961.

Ornithine biosynthesis, glutamate => ornithine (module M00028, complete in this genome):
(1) L-Glutamate <=> N-Acetyl-L-glutamate. Acetyl-CoA + L-Glutamate <=> CoA + N-Acetyl-L-glutamate (R00259, EC 2.3.1.1). Catalysed by amino-acid N-acetyltransferase: SVEN_3226; glutamate N-acetyltransferase / amino-acid N-acetyltransferase: SVEN_1173, SVEN_7070; N-acetylglutamate synthase: SVEN_4780.
(2) N-Acetyl-L-glutamate <=> N-Acetyl-L-glutamate 5-phosphate. ATP + N-Acetyl-L-glutamate <=> ADP + N-Acetyl-L-glutamate 5-phosphate (R02649, EC 2.7.2.8). Catalysed by acetylglutamate kinase: SVEN_1172, SVEN_7069.
(3) N-Acetyl-L-glutamate 5-phosphate <=> N-Acetyl-L-glutamate 5-semialdehyde. N-Acetyl-L-glutamate 5-semialdehyde + Orthophosphate + NADP+ <=> N-Acetyl-L-glutamate 5-phosphate + NADPH + H+ (R03443, EC 1.2.1.38). Catalysed by N-acetyl-gamma-glutamyl-phosphate reductase: SVEN_1174, SVEN_7071.
(4) N-Acetyl-L-glutamate 5-semialdehyde <=> N-Acetylornithine. N-Acetylornithine + 2-Oxoglutarate <=> N-Acetyl-L-glutamate 5-semialdehyde + L-Glutamate (R02283, EC 2.6.1.11). Catalysed by acetylornithine/N-succinyldiaminopimelate aminotransferase: SVEN_1171, SVEN_7068.
(5) N-Acetylornithine <=> L-Ornithine. N-Acetylornithine + L-Glutamate <=> L-Ornithine + N-Acetyl-L-glutamate (R02282, EC 2.3.1.35). Catalysed by glutamate N-acetyltransferase / amino-acid N-acetyltransferase: SVEN_1173, SVEN_7070.

Guanine ribonucleotide biosynthesis, IMP => GDP,GTP (module M00050, complete in this genome):
(1) IMP <=> Xanthosine 5'-phosphate. IMP + NAD+ + H2O <=> Xanthosine 5'-phosphate + NADH + H+ (R01130, EC 1.1.1.205). Catalysed by IMP dehydrogenase: SVEN_4455, SVEN_4456.
(2) Xanthosine 5'-phosphate <=> GMP. ATP + Xanthosine 5'-phosphate + Ammonia <=> AMP + Diphosphate + GMP (R01230, EC 6.3.5.2). Catalysed by GMP synthase (glutamine-hydrolysing): SVEN_4465. Alternatively: ATP + Xanthosine 5'-phosphate + L-Glutamine + H2O <=> AMP + Diphosphate + GMP + L-Glutamate (R01231, EC 6.3.5.2). Catalysed by GMP synthase (glutamine-hydrolysing): SVEN_4465.
(3) GMP <=> GDP. ATP + GMP <=> ADP + GDP (R00332, EC 2.7.4.8). Catalysed by guanylate kinase: SVEN_1079.
(4) GDP <=> GTP. ATP + GDP <=> ADP + GTP (R00330, EC 2.7.4.6). Catalysed by nucleoside-diphosphate kinase: SVEN_2390.

Pyrimidine ribonucleotide biosynthesis, UMP => UDP/UTP,CDP/CTP (module M00052, complete in this genome):
(1) UMP <=> UDP. ATP + UMP <=> ADP + UDP (R00158, EC 2.7.4.22). Catalysed by uridylate kinase: SVEN_5305.
(2) UDP <=> UTP. ATP + UDP <=> ADP + UTP (R00156, EC 2.7.4.6). Catalysed by nucleoside-diphosphate kinase: SVEN_2390.
(3) UTP <=> CTP. ATP + UTP + Ammonia <=> ADP + Orthophosphate + CTP (R00571, EC 6.3.4.2). Catalysed by CTP synthase: SVEN_1410. Alternatively: ATP + UTP + L-Glutamine + H2O <=> ADP + Orthophosphate + CTP + L-Glutamate (R00573, EC 6.3.4.2). Catalysed by CTP synthase: SVEN_1410.
(4) CTP <=> CDP. ATP + CDP <=> ADP + CTP (R00570, EC 2.7.4.6). Catalysed by nucleoside-diphosphate kinase: SVEN_2390.

Ectoine biosynthesis, aspartate => ectoine (module M00033, complete in this genome):
(1) L-Aspartate <=> 4-Phospho-L-aspartate. Reaction R00480 (SVEN_3372), as in step 1 of module M00016.
(2) 4-Phospho-L-aspartate <=> L-Aspartate 4-semialdehyde. Reaction R02291 (SVEN_2427, SVEN_3371), as in step 2 of module M00016.
(3) L-Aspartate 4-semialdehyde <=> L-2,4-Diaminobutanoate. L-Glutamate + L-Aspartate 4-semialdehyde <=> 2-Oxoglutarate + L-2,4-Diaminobutanoate (R06977, EC 2.6.1.76). Catalysed by diaminobutyrate-2-oxoglutarate transaminase: SVEN_0227, SVEN_5474.
(4) L-2,4-Diaminobutanoate <=> N(gamma)-Acetyldiaminobutyrate. L-2,4-Diaminobutanoate + Acetyl-CoA <=> N(gamma)-Acetyldiaminobutyrate + CoA (R06978, EC 2.3.1.178). Catalysed by L-2,4-diaminobutyric acid acetyltransferase: SVEN_0226.
(5) N(gamma)-Acetyldiaminobutyrate <=> Ectoine. N(gamma)-Acetyldiaminobutyrate <=> H2O + Ectoine (R06979, EC 4.2.1.108). Catalysed by L-ectoine synthase: SVEN_0228.

Pantothenate biosynthesis, valine/L-aspartate => pantothenate (module M00119, complete in this genome):
(1) L-Valine <=> 3-Methyl-2-oxobutanoic acid. Reaction R01214 (SVEN_1146, SVEN_5206, SVEN_7033, SVEN_7040, SVEN_7045), as in step 5 of module M00019.
(2) 3-Methyl-2-oxobutanoic acid <=> 2-Dehydropantoate. 5,10-Methylenetetrahydrofolate + 3-Methyl-2-oxobutanoic acid + H2O <=> Tetrahydrofolate + 2-Dehydropantoate (R01226, EC 2.1.2.11). Catalysed by 3-methyl-2-oxobutanoate hydroxymethyltransferase: SVEN_1941.
(3) 2-Dehydropantoate <=> (R)-Pantoate. (R)-Pantoate + NADP+ <=> 2-Dehydropantoate + NADPH + H+ (R02472, EC 1.1.1.169). Catalysed by 2-dehydropantoate 2-reductase: SVEN_6662.
(4) New starting compound: L-Aspartate <=> beta-Alanine. L-Aspartate <=> beta-Alanine + CO2 (R00489, EC 4.1.1.11, 4.1.1.15). Catalysed by aspartate 1-decarboxylase: SVEN_6802; glutamate decarboxylase: SVEN_3266.
(5) (R)-Pantoate + beta-Alanine <=> Pantothenate. ATP + (R)-Pantoate + beta-Alanine <=> AMP + Diphosphate + Pantothenate (R02473, EC 6.3.2.1). Catalysed by pantoate--beta-alanine ligase: SVEN_3233.

Coenzyme A biosynthesis, pantothenate => CoA (module M00120, complete in this genome):
(1) Pantothenate <=> D-4'-Phosphopantothenate. ATP + Pantothenate <=> ADP + D-4'-Phosphopantothenate (R03018, EC 2.7.1.33). Catalysed by type I pantothenate kinase: SVEN_4416; type III pantothenate kinase: SVEN_3230.
(2) D-4'-Phosphopantothenate <=> (R)-4'-Phosphopantothenoyl-L-cysteine. CTP + D-4'-Phosphopantothenate + L-Cysteine <=> CMP + Diphosphate + (R)-4'-Phosphopantothenoyl-L-cysteine (R04231, EC 6.3.2.5). Catalysed by phosphopantothenoylcysteine decarboxylase / phosphopantothenate---cysteine ligase: SVEN_1077.
(3) (R)-4'-Phosphopantothenoyl-L-cysteine <=> Pantetheine 4'-phosphate. (R)-4'-Phosphopantothenoyl-L-cysteine <=> Pantetheine 4'-phosphate + CO2 (R03269, EC 4.1.1.36). Catalysed by phosphopantothenoylcysteine decarboxylase / phosphopantothenate---cysteine ligase: SVEN_1077.
(4) Pantetheine 4'-phosphate <=> Dephospho-CoA. ATP + Pantetheine 4'-phosphate <=> Diphosphate + Dephospho-CoA (R03035, EC 2.7.7.3). Catalysed by pantetheine-phosphate adenylyltransferase: SVEN_5261.
(5) Dephospho-CoA <=> CoA. ATP + Dephospho-CoA <=> ADP + CoA (R00130, EC 2.7.1.24). Catalysed by dephospho-CoA kinase: SVEN_1621.

Biotin biosynthesis, pimeloyl-ACP/CoA => biotin (module M00123, complete in this genome):
(1) Pimeloyl-[acyl-carrier protein] <=> 8-Amino-7-oxononanoate. Pimeloyl-[acyl-carrier protein] + L-Alanine <=> 8-Amino-7-oxononanoate + Acyl-carrier protein + CO2 (R10124, EC 2.3.1.47). Catalysed by 8-amino-7-oxononanoate synthase: SVEN_0843.
(2) New starting compound: Pimeloyl-CoA <=> 8-Amino-7-oxononanoate. Pimeloyl-CoA + L-Alanine <=> 8-Amino-7-oxononanoate + CoA + CO2 (R03210, EC 2.3.1.47). Catalysed by 8-amino-7-oxononanoate synthase: SVEN_0843.
(3) 8-Amino-7-oxononanoate <=> 7,8-Diaminononanoate. S-Adenosyl-L-methionine + 8-Amino-7-oxononanoate <=> S-Adenosyl-4-methylthio-2-oxobutanoate + 7,8-Diaminononanoate (R03231, EC 2.6.1.62). Catalysed by adenosylmethionine---8-amino-7-oxononanoate aminotransferase: SVEN_0845.
(4) 7,8-Diaminononanoate <=> Dethiobiotin. ATP + 7,8-Diaminononanoate + CO2 <=> ADP + Orthophosphate + Dethiobiotin (R03182, EC 6.3.3.3). Catalysed by dethiobiotin synthetase: SVEN_0846.
(5) Dethiobiotin <=> Biotin. Dethiobiotin + Sulfur donor + 2 S-Adenosyl-L-methionine + 2 e- + 2 H+ <=> Biotin + 2 L-Methionine + 2 5'-Deoxyadenosine (R01078, EC 2.8.1.6). Catalysed by biotin synthase: SVEN_0844.

Assimilatory sulfate reduction, sulfate => H2S (module M00176, complete in this genome):
(1) Sulfate <=> Adenylyl sulfate. ATP + Sulfate <=> Diphosphate + Adenylyl sulfate (R00529, EC 2.7.7.4). Catalysed by sulfate adenylyltransferase subunit 1: SVEN_5914; sulfate adenylyltransferase subunit 2: SVEN_5915.
(2) Adenylyl sulfate <=> 3'-Phosphoadenylyl sulfate. ATP + Adenylyl sulfate <=> ADP + 3'-Phosphoadenylyl sulfate (R00509, EC 2.7.1.25). Catalysed by adenylylsulfate kinase: SVEN_5916.
(3) 3'-Phosphoadenylyl sulfate <=> Sulfite. Thioredoxin + 3'-Phosphoadenylyl sulfate <=> Thioredoxin disulfide + Sulfite + Adenosine 3',5'-bisphosphate (R02021, EC 1.8.4.8). Catalysed by phosphoadenosine phosphosulfate reductase: Phosphoadenylyl-sulfate reductase (SVEN_5917).
(4) Sulfite <=> Hydrogen sulfide. Hydrogen sulfide + 3 NADP+ + 3 H2O <=> Sulfite + 3 NADPH + 3 H+ (R00858, EC 1.8.1.2). Catalysed by sulfite reductase (NADPH) flavoprotein alpha-component: SVEN_7089. Alternatively: Hydrogen sulfide + 6 Oxidized ferredoxin + 3 H2O <=> Sulfite + 6 Reduced ferredoxin + 6 H+ (R00859, EC 1.8.7.1). Catalysed by sulfite reductase (ferredoxin): SVEN_5919.

Deferoxamine biosynthesis, lysine => deferoxamine E/B (module M01053, complete in this genome):
(1) L-Lysine <=> Cadaverine. L-Lysine <=> Cadaverine + CO2 (R00462, EC 4.1.1.18). Catalysed by lysine decarboxylase: SVEN_2570.
(2) Cadaverine <=> N-Hydroxycadaverine. Cadaverine + FADH2 + Oxygen <=> N-Hydroxycadaverine + FAD + H2O (R13598, EC 1.14.13.-). Catalysed by putrescine/cadaverine/1,3-diaminopropane N-hydroxylase: SVEN_1643, SVEN_2571.
(3) N-Hydroxycadaverine <=> N1-Hydroxy-N1-succinylcadaverine. N-Hydroxycadaverine + Succinyl-CoA <=> N1-Hydroxy-N1-succinylcadaverine + CoA (R13599, EC 2.3.1.-). Catalysed by hydroxycadaverine acyltransferase: SVEN_2572.
(4) N1-Hydroxy-N1-succinylcadaverine <=> Desferrioxamine G1. 3 N1-Hydroxy-N1-succinylcadaverine + ATP <=> Desferrioxamine G1 + Diphosphate + AMP + H2O (R13601, EC 6.3.2.-). Catalysed by desferrioxamine E synthetase: SVEN_2573.
(5) Desferrioxamine G1 <=> Desferrioxamine E. Desferrioxamine G1 + ATP <=> Desferrioxamine E + Diphosphate + AMP (R13602, EC 2.3.1.-). Catalysed by desferrioxamine E synthetase: SVEN_2573.
(6) From the product of step 2: N-Hydroxycadaverine <=> N-Hydroxy-N-acetylcadaverine. N-Hydroxycadaverine + Acetyl-CoA <=> N-Hydroxy-N-acetylcadaverine + CoA (R13600). Catalysed by hydroxycadaverine acyltransferase: SVEN_2572.
(7) N-Hydroxy-N-acetylcadaverine + N1-Hydroxy-N1-succinylcadaverine <=> Deferoxamine. Reaction R13603. No gene is listed for this step.

GABA (gamma-Aminobutyrate) shunt (module M00027, complete in this genome):
(1) L-Glutamate <=> 4-Aminobutanoate. L-Glutamate <=> 4-Aminobutanoate + CO2 (R00261, EC 4.1.1.15). Catalysed by glutamate decarboxylase: SVEN_3266.
(2) 4-Aminobutanoate <=> Succinate semialdehyde. 4-Aminobutanoate + 2-Oxoglutarate <=> Succinate semialdehyde + L-Glutamate (R01648, EC 2.6.1.19). Catalysed by 4-aminobutyrate aminotransferase: SVEN_6165; 4-aminobutyrate aminotransferase / (S)-3-amino-2-methylpropionate transaminase / 5-aminovalerate transaminase: SVEN_5339.
(3) Succinate semialdehyde <=> Succinate. Succinate semialdehyde + NAD+ + H2O <=> Succinate + NADH + H+ (R00713, EC 1.2.1.16). Catalysed by succinate-semialdehyde dehydrogenase / glutarate-semialdehyde dehydrogenase: SVEN_0324, SVEN_4462, SVEN_6777. Alternatively: Succinate semialdehyde + NADP+ + H2O <=> Succinate + NADPH + H+ (R00714, EC 1.2.1.16, 1.2.1.79). Catalysed by succinate-semialdehyde dehydrogenase / glutarate-semialdehyde dehydrogenase: SVEN_0324, SVEN_4462, SVEN_6777.

Methionine degradation (module M00035, complete in this genome):
(1) L-Methionine <=> S-Adenosyl-L-methionine. Orthophosphate + Diphosphate + S-Adenosyl-L-methionine <=> ATP + L-Methionine + H2O (R00177, EC 2.5.1.6). Catalysed by S-adenosylmethionine synthetase: SVEN_1076, SVEN_3497, SVEN_4080.
(2) S-Adenosyl-L-methionine <=> S-Adenosyl-L-homocysteine. S-Adenosyl-L-methionine + DNA cytosine <=> S-Adenosyl-L-homocysteine + 5-Methylcytosine in DNA (R04858, EC 2.1.1.37). Catalysed by DNA (cytosine-5)-methyltransferase 1: SVEN_5594.
(3) S-Adenosyl-L-homocysteine <=> L-Homocysteine. S-Adenosyl-L-homocysteine + H2O <=> Adenosine + L-Homocysteine (R00192, EC 3.13.2.1). Catalysed by adenosylhomocysteinase: SVEN_2766, SVEN_4084.
(4) L-Serine + L-Homocysteine <=> L-Cystathionine. L-Serine + L-Homocysteine <=> L-Cystathionine + H2O (R01290, EC 4.2.1.22). Catalysed by cystathionine beta-synthase: SVEN_2831.

Adenine ribonucleotide biosynthesis, IMP => ADP,ATP (module M00049, complete in this genome):
(1) IMP <=> N6-(1,2-Dicarboxyethyl)-AMP. GTP + IMP + L-Aspartate <=> GDP + Orthophosphate + N6-(1,2-Dicarboxyethyl)-AMP (R01135, EC 6.3.4.4). Catalysed by adenylosuccinate synthase: SVEN_3394.
(2) N6-(1,2-Dicarboxyethyl)-AMP <=> AMP. N6-(1,2-Dicarboxyethyl)-AMP <=> Fumarate + AMP (R01083, EC 4.3.2.2). Catalysed by adenylosuccinate lyase: SVEN_0853.
(3) AMP <=> ADP. ATP + AMP <=> 2 ADP (R00127, EC 2.7.4.3). Catalysed by adenylate kinase: SVEN_4400.
(4) ADP <=> ATP. ATP + NDP <=> ADP + Nucleoside triphosphate (R00331, EC 2.7.4.6). Catalysed by nucleoside-diphosphate kinase: SVEN_2390.

Glycine cleavage system (module M00621, complete in this genome):
(1) Glycine + Lipoylprotein <=> [Protein]-S8-aminomethyldihydrolipoyllysine + CO2 (R03425, EC 1.4.4.2). Catalysed by glycine cleavage system P protein (glycine dehydrogenase): SVEN_0962.
(2) [Protein]-S8-aminomethyldihydrolipoyllysine + Tetrahydrofolate <=> Dihydrolipoylprotein + 5,10-Methylenetetrahydrofolate + Ammonia (R04125, EC 2.1.2.10). Catalysed by glycine cleavage system T protein (aminomethyltransferase): SVEN_5146.
(3) Dihydrolipoylprotein <=> Lipoylprotein. Dihydrolipoylprotein + NAD+ <=> Lipoylprotein + NADH + H+ (R03815, EC 1.8.1.4). Catalysed by dihydrolipoyl dehydrogenase: SVEN_1842, SVEN_3731.
(4) From the substrate of step 2: Glycine + Tetrahydrofolate <=> Ammonia + 5,10-Methylenetetrahydrofolate. Glycine + Tetrahydrofolate + NAD+ <=> 5,10-Methylenetetrahydrofolate + Ammonia + CO2 + NADH + H+ (R01221, EC 1.4.1.27). Catalysed by glycine cleavage system P protein (glycine dehydrogenase): SVEN_0962; dihydrolipoyl dehydrogenase: SVEN_1842, SVEN_3731; glycine cleavage system T protein (aminomethyltransferase): SVEN_5146; glycine cleavage system H protein: SVEN_5145.

Galactose degradation, Leloir pathway, galactose => alpha-D-glucose-1P (module M00632, complete in this genome):
(1) D-Galactose <=> alpha-D-Galactose (R10619, EC 5.1.3.3). Catalysed by aldose 1-epimerase: SVEN_3416, SVEN_6723.
(2) alpha-D-Galactose <=> alpha-D-Galactose 1-phosphate. ATP + alpha-D-Galactose <=> ADP + alpha-D-Galactose 1-phosphate (R01092, EC 2.7.1.6). Catalysed by galactokinase: SVEN_2958.
(3) alpha-D-Galactose 1-phosphate + UDP-glucose <=> UDP-alpha-D-galactose + D-Glucose 1-phosphate. UDP-glucose + alpha-D-Galactose 1-phosphate <=> D-Glucose 1-phosphate + UDP-alpha-D-galactose (R00955, EC 2.7.7.12). Catalysed by UDPglucose--hexose-1-phosphate uridylyltransferase: SVEN_2960.
(4) UDP-alpha-D-galactose <=> UDP-glucose. UDP-glucose <=> UDP-alpha-D-galactose (R00291, EC 5.1.3.2). Catalysed by UDP-glucose 4-epimerase: SVEN_2373, SVEN_2959, SVEN_3188.

Leucine biosynthesis, 2-oxoisovalerate => 2-oxoisocaproate (module M00432, complete in this genome):
(1) 3-Methyl-2-oxobutanoic acid + Acetyl-CoA <=> alpha-Isopropylmalate. alpha-Isopropylmalate + CoA <=> Acetyl-CoA + 3-Methyl-2-oxobutanoic acid + H2O (R01213, EC 2.3.3.13). Catalysed by 2-isopropylmalate synthase: SVEN_2309, SVEN_5211.
(2) alpha-Isopropylmalate => (2R,3S)-3-Isopropylmalate. alpha-Isopropylmalate <=> 2-Isopropylmaleate + H2O (R03968, EC 4.2.1.33). Catalysed by 3-isopropylmalate/(R)-2-methylmalate dehydratase large subunit: SVEN_5244; 3-isopropylmalate/(R)-2-methylmalate dehydratase small subunit: SVEN_5245. Then: (2R,3S)-3-Isopropylmalate <=> 2-Isopropylmaleate + H2O (R04001, EC 4.2.1.33). Catalysed by 3-isopropylmalate/(R)-2-methylmalate dehydratase large subunit: SVEN_5244; 3-isopropylmalate/(R)-2-methylmalate dehydratase small subunit: SVEN_5245.
(3) (2R,3S)-3-Isopropylmalate <=> 4-Methyl-2-oxopentanoate. (2R,3S)-3-Isopropylmalate + NAD+ <=> (2S)-2-Isopropyl-3-oxosuccinate + NADH + H+ (R04426, EC 1.1.1.85). Catalysed by 3-isopropylmalate dehydrogenase: SVEN_5205. Then: 4-Methyl-2-oxopentanoate + CO2 <=> (2S)-2-Isopropyl-3-oxosuccinate (R01652). Non-enzymatic.

dTDP-L-Rha biosynthesis, Glc-1P => dTDP-L-Rha (module M00793, complete in this genome):
(1) D-Glucose 1-phosphate <=> dTDP-glucose. dTTP + D-Glucose 1-phosphate <=> Diphosphate + dTDP-glucose (R02328, EC 2.7.7.24). Catalysed by glucose-1-phosphate thymidylyltransferase: SVEN_5996.
(2) dTDP-glucose <=> dTDP-4-oxo-6-deoxy-D-glucose. dTDP-glucose <=> dTDP-4-oxo-6-deoxy-D-glucose + H2O (R06513, EC 4.2.1.46). Catalysed by dTDP-glucose 4,6-dehydratase: SVEN_5998.
(3) dTDP-4-oxo-6-deoxy-D-glucose <=> dTDP-4-dehydro-beta-L-rhamnose (R06514, EC 5.1.3.13). Catalysed by dTDP-4-dehydrorhamnose 3,5-epimerase: SVEN_7181.
(4) dTDP-4-dehydro-beta-L-rhamnose <=> dTDP-L-rhamnose. dTDP-L-rhamnose + NADP+ <=> dTDP-4-dehydro-beta-L-rhamnose + NADPH + H+ (R02777, EC 1.1.1.133). Catalysed by dTDP-4-dehydrorhamnose reductase: SVEN_5587.

Lipoic acid biosynthesis, plants and bacteria, octanoyl-ACP => dihydrolipoyl-E2/H (module M00881, complete in this genome):
(1) Octanoyl-[acp] <=> [Lipoyl-carrier protein E2]-N6-octanoyl-L-lysine. Octanoyl-[acp] + Lipoyl-carrier protein E2 <=> [Lipoyl-carrier protein E2]-N6-octanoyl-L-lysine + Acyl-carrier protein (R12427, EC 2.3.1.181). Catalysed by lipoyl(octanoyl) transferase: SVEN_1858.
